Pyruvate metabolism in an organism or community that the file does not name
Subsystem of SRR9275136.asm1 (Gibbons-Lab/2021_microbiome_course_data), a genome-scale metabolic model of an organism or community that the file does not name. It holds 12 reactions and 15 genes.
The model file names no subsystems; reactions are grouped by the subsystem or pathway that their identifiers have in BiGG, VMH, KEGG or MetaCyc, so a group may be only a fragment of its pathway.

reaction | equation | compartment | EC | gene rule | PMID
ACKr: Acetate kinase | Acetate + ATP ⇌ Acetyl phosphate + ADP | cytosol | 2.7.2.1, 2.7.2.15 | k141_47_292 or k141_47_537 | -
PTAr: Phosphotransacetylase | Acetyl-CoA + Phosphate ⇌ Acetyl phosphate + Coenzyme A | cytosol | 2.3.1.8 | k141_47_536 | -
ALCD22_L: Alcohol dehydrogenase (L-lactaldehyde) | L-Lactaldehyde + Nicotinamide adenine dinucleotide ⇌ H+ + Methylglyoxal + Nicotinamide adenine dinucleotide - reduced | cytosol | 1.1.1.21, 1.1.1.6, 1.1.1.78 | k141_43_43 | -
ALR3: Aldose reductase (acetol) | Acetol cytosol + H+ + Nicotinamide adenine dinucleotide phosphate - reduced → (S)-Propane-1,2-diol + Nicotinamide adenine dinucleotide phosphate | cytosol | - | k141_36_193 or k141_41_17 or k141_47_66 | -
LacR: Lactate racemase | L-Lactate ⇌ D-Lactate | cytosol | 5.1.2.1 | k141_36_145 | -
LDH_D: D-lactate dehydrogenase | D-Lactate + Nicotinamide adenine dinucleotide ⇌ H+ + Nicotinamide adenine dinucleotide - reduced + Pyruvate | cytosol | 1.1.1.28 | k141_47_54 | -
PFL: Pyruvate formate lyase | Coenzyme A + Pyruvate → Acetyl-CoA + Formate | cytosol | 2.3.1.54 | k141_36_22 or k141_36_23 or k141_43_25 or (k141_36_22 and k141_36_23) | -
ACALD: Acetaldehyde dehydrogenase (acetylating) | Acetaldehyde + Coenzyme A + Nicotinamide adenine dinucleotide ⇌ Acetyl-CoA + H+ + Nicotinamide adenine dinucleotide - reduced | cytosol | 1.2.1.10 | k141_47_66 | -
PFOR: Pyruvate flavodoxin oxidoreductase | Coenzyme A + Flavodoxin (oxidized) - obsolete + H+ + Pyruvate → Acetyl-CoA + CO2 + Flavodoxin (reduced) - obsolete | cytosol | 1.2.7.-, 1.2.7.1 | - | -
NAabcO: Sodium transport out via ABC system | ATP [cytosol] + H2O [cytosol] + Sodium [cytosol] → ADP [cytosol] + H+ [cytosol] + Sodium [extracellular space] + Phosphate [cytosol] | several | 3.6.3.15, 3.6.3.7 | k141_36_70 | -
ALCD2ir: Alcohol dehydrogenase  reverse rxn  acetaldehyde   ethanol | Acetaldehyde + H+ + Nicotinamide adenine dinucleotide - reduced ⇌ Ethanol + Nicotinamide adenine dinucleotide | cytosol | 1.1.1.1, 1.1.1.71 | k141_47_150 or k141_47_64 | -
ALCD2x: Alcohol dehydrogenase (ethanol) | Ethanol + Nicotinamide adenine dinucleotide ⇌ Acetaldehyde + H+ + Nicotinamide adenine dinucleotide - reduced | cytosol | 1.1.1.1, 1.1.1.71 | k141_47_150 or k141_47_66 | -

Genes: k141_47_66, k141_47_292, k141_47_537, k141_43_43, k141_47_150, k141_47_64, k141_36_193, k141_41_17, k141_47_54, k141_36_145, k141_36_70, k141_36_22, k141_36_23, k141_43_25, k141_47_536